# Tryptophan metabolism - Arthrobacter sp. Helios
KEGG pathway artl00380
Organism: Arthrobacter sp. Helios (Prokaryotes > Bacteria > Actinomycetota > Arthrobacter)
Projected from a reference pathway through KEGG orthologs, so not all of it need apply to this organism.
Only part of this genome's gene assignments is listed here.
Class: Metabolism > Amino acid metabolism

[Reactions]
- (Indol-3-yl)acetamide => Indole-3-acetate. (Indol-3-yl)acetamide + H2O <=> Indole-3-acetate + Ammonia (R03096, EC 3.5.1.4, 3.5.1.-). Catalysed by amidase: ArtHe_01320, ArtHe_15285; indoleacetamide hydrolase: ArtHe_01430.
- 2-Oxoadipate => Glutaryl-CoA. 2-Oxoadipate + CoA + NAD+ <=> Glutaryl-CoA + CO2 + NADH + H+ (R01933, EC 1.2.1.-). Catalysed by dihydrolipoyl dehydrogenase: lpdA (ArtHe_04580), lpdA (ArtHe_05735).
